Pathway: Carbon metabolism - Methanosphaera stadtmanae
KEGG pathway mst01200
Organism: Methanosphaera stadtmanae (Prokaryotes > Archaea > Methanobacteriota > Methanosphaera)
Derived from the reference map by orthology, which does not show that the pathway is active here.
Class: Pathway map

Methanogenesis, CO2 => methane (module M00567, complete in this genome):
Step 1: CO2 <=> Formylmethanofuran. Formylmethanofuran + 2 Oxidized ferredoxin + H2O <=> Methanofuran + 2 Reduced ferredoxin + CO2 + 2 H+ (R03015, EC 1.2.7.12). Catalysed by formylmethanofuran dehydrogenase subunit A: fwdA (Msp_0244); formylmethanofuran dehydrogenase subunit B: fwdB (Msp_0243); formylmethanofuran dehydrogenase subunit C: fwdC (Msp_0245); formylmethanofuran dehydrogenase subunit D: fwdD (Msp_0242); 4Fe-4S ferredoxin: fwdG (Msp_0241).
Step 2: Formylmethanofuran => 5-Formyl-5,6,7,8-tetrahydromethanopterin. Formylmethanofuran + 5,6,7,8-Tetrahydromethanopterin <=> Methanofuran + 5-Formyl-5,6,7,8-tetrahydromethanopterin (R03390, EC 2.3.1.101). Catalysed by formylmethanofuran--tetrahydromethanopterin N-formyltransferase: ftr2 (Msp_0070), ftr1 (Msp_1502).
Step 3: 5-Formyl-5,6,7,8-tetrahydromethanopterin <=> 5,10-Methenyltetrahydromethanopterin. 5,10-Methenyltetrahydromethanopterin + H2O <=> 5-Formyl-5,6,7,8-tetrahydromethanopterin + H+ (R03464, EC 3.5.4.27). Catalysed by methenyltetrahydromethanopterin cyclohydrolase: mch (Msp_1238).
Step 4: 5,10-Methenyltetrahydromethanopterin => 5,10-Methylenetetrahydromethanopterin. 5,10-Methylenetetrahydromethanopterin + Coenzyme F420 + H+ <=> 5,10-Methenyltetrahydromethanopterin + Reduced coenzyme F420 (R04456, EC 1.5.98.1). Catalysed by methylenetetrahydromethanopterin dehydrogenase: mtd (Msp_0163).
Step 5: 5,10-Methylenetetrahydromethanopterin => 5-Methyl-5,6,7,8-tetrahydromethanopterin. 5,10-Methylenetetrahydromethanopterin + Reduced coenzyme F420 <=> 5-Methyl-5,6,7,8-tetrahydromethanopterin + Coenzyme F420 (R04464, EC 1.5.98.2). Catalysed by 5,10-methylenetetrahydromethanopterin reductase: mer (Msp_1128).
Step 6: 5-Methyl-5,6,7,8-tetrahydromethanopterin + Coenzyme M => 2-(Methylthio)ethanesulfonate. 5-Methyl-5,6,7,8-tetrahydromethanopterin + Coenzyme M + 2 Sodium cation(side 1) <=> 5,6,7,8-Tetrahydromethanopterin + 2-(Methylthio)ethanesulfonate + 2 Sodium cation(side 2) (R04347, EC 7.2.1.4). Catalysed by tetrahydromethanopterin S-methyltransferase subunit A: mtrA (Msp_0304); tetrahydromethanopterin S-methyltransferase subunit B: mtrB (Msp_0303); tetrahydromethanopterin S-methyltransferase subunit C: mtrC (Msp_0302); tetrahydromethanopterin S-methyltransferase subunit D: mtrD (Msp_0301); tetrahydromethanopterin S-methyltransferase subunit E: mtrE (Msp_0300); tetrahydromethanopterin S-methyltransferase subunit F: mtrF (Msp_0305); tetrahydromethanopterin S-methyltransferase subunit G: mtrG (Msp_0306); tetrahydromethanopterin S-methyltransferase subunit H: mtrH (Msp_0307).
Step 7: 2-(Methylthio)ethanesulfonate + Coenzyme B => Methane + Coenzyme M 7-mercaptoheptanoylthreonine-phosphate heterodisulfide. Coenzyme B + 2-(Methylthio)ethanesulfonate <=> Coenzyme M 7-mercaptoheptanoylthreonine-phosphate heterodisulfide + Methane (R04541, EC 2.8.4.1). Catalysed by methyl-coenzyme M reductase alpha subunit: mrtA (Msp_0321); methyl-coenzyme M reductase beta subunit: mrtB (Msp_0318); methyl-coenzyme M reductase gamma subunit: mrtG (Msp_0320).
Step 8: Coenzyme M 7-mercaptoheptanoylthreonine-phosphate heterodisulfide => Coenzyme B + Coenzyme M. Coenzyme B + Coenzyme M + 2 Oxidized ferredoxin <=> Coenzyme M 7-mercaptoheptanoylthreonine-phosphate heterodisulfide + 2 Reduced ferredoxin + 2 H+ (R11931, EC 1.8.7.3). Catalysed by heterodisulfide reductase subunit A2: hdrA1 (Msp_1476); heterodisulfide reductase subunit B2: hdrB1 (Msp_1013); heterodisulfide reductase subunit C2: hdrC1 (Msp_1014); heterodisulfide reductase subunit A1: hdrA2 (Msp_0127); heterodisulfide reductase subunit B1: hdrB2 (Msp_0126); heterodisulfide reductase subunit C1: hdrC2 (Msp_0125). Alternatively: Coenzyme B + Coenzyme M + 2 Coenzyme F420 + 2 Reduced ferredoxin + 2 H+ <=> Coenzyme M 7-mercaptoheptanoylthreonine-phosphate heterodisulfide + 2 Reduced coenzyme F420 + 2 Oxidized ferredoxin (R11928, EC 1.8.98.4). Catalysed by heterodisulfide reductase subunit A2: hdrA1; heterodisulfide reductase subunit B2: hdrB1; heterodisulfide reductase subunit C2: hdrC1. Alternatively: Coenzyme B + Coenzyme M + 2 Reduced ferredoxin + 2 H+ <=> Coenzyme M 7-mercaptoheptanoylthreonine-phosphate heterodisulfide + 2 Oxidized ferredoxin + 2 Hydrogen (R11943, EC 1.8.98.5). Catalysed by heterodisulfide reductase subunit A2: hdrA1; heterodisulfide reductase subunit B2: hdrB1; heterodisulfide reductase subunit C2: hdrC1; F420-non-reducing hydrogenase large subunit: mvhA (Msp_0316); F420-non-reducing hydrogenase iron-sulfur subunit: mvhD1 (Msp_0314), mvhD2 (Msp_0638); F420-non-reducing hydrogenase small subunit: mvhG (Msp_0315). Alternatively: Coenzyme B + Coenzyme M + 2 Reduced ferredoxin + 2 CO2 + 2 H+ <=> Coenzyme M 7-mercaptoheptanoylthreonine-phosphate heterodisulfide + 2 Oxidized ferredoxin + 2 Formate (R11944, EC 1.8.98.6). Catalysed by formate dehydrogenase (coenzyme F420) beta subunit: fdhB (Msp_0639); heterodisulfide reductase subunit A2: hdrA1; heterodisulfide reductase subunit B2: hdrB1; heterodisulfide reductase subunit C2: hdrC1; F420-non-reducing hydrogenase iron-sulfur subunit: mvhD1, mvhD2; formate dehydrogenase (coenzyme F420) alpha subunit: fdhA (Msp_0640).

Incomplete reductive citrate cycle, acetyl-CoA => oxoglutarate (module M00620, complete in this genome):
Step 1: Acetyl-CoA <=> Pyruvate. 2 Reduced ferredoxin + Acetyl-CoA + CO2 + 2 H+ <=> 2 Oxidized ferredoxin + Pyruvate + CoA (R01196, EC 1.2.7.1, 1.2.7.11). Catalysed by pyruvate ferredoxin oxidoreductase alpha subunit: porA (Msp_0336); pyruvate ferredoxin oxidoreductase beta subunit: porB (Msp_0337); pyruvate ferredoxin oxidoreductase delta subunit: porD (Msp_0335); pyruvate ferredoxin oxidoreductase gamma subunit: porC (Msp_0334); 2-oxoglutarate/2-oxoacid ferredoxin oxidoreductase subunit alpha: korA (Msp_1389); 2-oxoglutarate/2-oxoacid ferredoxin oxidoreductase subunit beta: korB (Msp_1388).
Step 2: Pyruvate => Oxaloacetate. ATP + Pyruvate + HCO3- <=> ADP + Orthophosphate + Oxaloacetate (R00344, EC 6.4.1.1). Catalysed by pyruvate carboxylase subunit A: pycA (Msp_0914); pyruvate carboxylase subunit B: pycB (Msp_1173).
Step 3: Oxaloacetate <=> (S)-Malate. (S)-Malate + NAD+ <=> Oxaloacetate + NADH + H+ (R00342, EC 1.1.1.37). Catalysed by malate dehydrogenase: Msp_0672.
Step 4: (S)-Malate <=> Fumarate. (S)-Malate <=> Fumarate + H2O (R01082, EC 4.2.1.2). Catalysed by fumarate hydratase subunit alpha: Msp_0338; fumarate hydratase subunit beta: Msp_0791.
Step 5: Fumarate <=> Succinate. Fumarate + Coenzyme M + Coenzyme B <=> Succinate + Coenzyme M 7-mercaptoheptanoylthreonine-phosphate heterodisulfide (R10660, EC 1.3.4.1). Catalysed by fumarate reductase (CoM/CoB) subunit A: tfrA (Msp_0180); fumarate reductase (CoM/CoB) subunit B: tfrB (Msp_1044).
Step 6: Succinate <=> Succinyl-CoA. ATP + Succinate + CoA <=> ADP + Orthophosphate + Succinyl-CoA (R00405, EC 6.2.1.5). Catalysed by succinyl-CoA synthetase alpha subunit: sucD (Msp_0583); succinyl-CoA synthetase beta subunit: sucC (Msp_1386).
Step 7: Succinyl-CoA <=> 2-Oxoglutarate. 2 Reduced ferredoxin + Succinyl-CoA + CO2 + 2 H+ <=> 2 Oxidized ferredoxin + 2-Oxoglutarate + CoA (R01197, EC 1.2.7.11, 1.2.7.3). Catalysed by 2-oxoglutarate/2-oxoacid ferredoxin oxidoreductase subunit alpha: korA; 2-oxoglutarate/2-oxoacid ferredoxin oxidoreductase subunit beta: korB; 2-oxoglutarate ferredoxin oxidoreductase subunit delta: korD (Msp_1390); 2-oxoglutarate ferredoxin oxidoreductase subunit gamma: korC (Msp_1387).

Pentose phosphate pathway, archaea, fructose-6P => ribose-5P (module M00580, complete in this genome):
Step 1: D-Fructose 6-phosphate <=> D-arabino-Hex-3-ulose 6-phosphate. D-arabino-Hex-3-ulose 6-phosphate <=> D-Fructose 6-phosphate (R05339, EC 5.3.1.27). Catalysed by 6-phospho-3-hexuloisomerase: Msp_0247.
Step 2: D-arabino-Hex-3-ulose 6-phosphate <=> D-Ribulose 5-phosphate. D-Ribulose 5-phosphate + Formaldehyde <=> D-arabino-Hex-3-ulose 6-phosphate (R05338, EC 4.1.2.43). Catalysed by 3-hexulose-6-phosphate synthase: Msp_1358; bifunctional enzyme Fae/Hps: Msp_1498.
Step 3: D-Ribulose 5-phosphate <=> D-Ribose 5-phosphate. D-Ribose 5-phosphate <=> D-Ribulose 5-phosphate (R01056, EC 5.3.1.6). Catalysed by ribose 5-phosphate isomerase A: rpiA (Msp_0995).

Cysteine biosynthesis, serine => cysteine (module M00021, complete in this genome):
Step 1: L-Serine => O-Acetyl-L-serine. L-Serine + Acetyl-CoA <=> O-Acetyl-L-serine + CoA (R00586, EC 2.3.1.30). Catalysed by serine O-acetyltransferase: Msp_0450.
Step 2: O-Acetyl-L-serine + Hydrogen sulfide => L-Cysteine. O-Acetyl-L-serine + Hydrogen sulfide <=> L-Cysteine + Acetate (R00897, EC 2.5.1.47). Catalysed by cysteine synthase: Msp_0449.

Glycolysis (Embden-Meyerhof pathway), glucose => pyruvate (module M00001, partly present):
Step 1: alpha-D-Glucose => alpha-D-Glucose 6-phosphate. Reaction R01786 or R02189 or R09085. No gene is listed for this step.
Step 2: alpha-D-Glucose 6-phosphate <=> D-Fructose 6-phosphate. Reaction R13199. No gene is listed for this step.
Step 3: D-Fructose 6-phosphate => D-Fructose 1,6-bisphosphate. Reaction R00756 or R05805. No gene is listed for this step.
Step 4: D-Fructose 1,6-bisphosphate <=> Glycerone phosphate + D-Glyceraldehyde 3-phosphate (R01068, EC 4.1.2.13). Catalysed by fructose 1,6-bisphosphate aldolase/phosphatase: Msp_0675; fructose-bisphosphate aldolase / 2-amino-3,7-dideoxy-D-threo-hept-6-ulosonate synthase: Msp_0091.
Step 5: Glycerone phosphate <=> D-Glyceraldehyde 3-phosphate. D-Glyceraldehyde 3-phosphate <=> Glycerone phosphate (R01015, EC 5.3.1.1). Catalysed by triosephosphate isomerase (TIM): tpiA (Msp_1382).
Step 6: D-Glyceraldehyde 3-phosphate <=> 3-Phospho-D-glyceroyl phosphate. D-Glyceraldehyde 3-phosphate + Orthophosphate + NAD+ <=> 3-Phospho-D-glyceroyl phosphate + NADH + H+ (R01061, EC 1.2.1.59). Catalysed by glyceraldehyde-3-phosphate dehydrogenase (NAD(P)+) (phosphorylating): gap (Msp_1346). Alternatively: D-Glyceraldehyde 3-phosphate + Orthophosphate + NADP+ <=> 3-Phospho-D-glyceroyl phosphate + NADPH + H+ (R01063, EC 1.2.1.59). Catalysed by glyceraldehyde-3-phosphate dehydrogenase (NAD(P)+) (phosphorylating): gap.
Step 7: 3-Phospho-D-glyceroyl phosphate <=> 3-Phospho-D-glycerate. ATP + 3-Phospho-D-glycerate <=> ADP + 3-Phospho-D-glyceroyl phosphate (R01512, EC 2.7.2.3). Catalysed by phosphoglycerate kinase: pgk (Msp_1381).
Step 8: 3-Phospho-D-glycerate <=> 2-Phospho-D-glycerate. 2-Phospho-D-glycerate <=> 3-Phospho-D-glycerate (R01518, EC 5.4.2.12). Catalysed by 2,3-bisphosphoglycerate-independent phosphoglycerate mutase: apgM1 (Msp_0485), apgM2 (Msp_1299).
Step 9: 2-Phospho-D-glycerate <=> Phosphoenolpyruvate. 2-Phospho-D-glycerate <=> Phosphoenolpyruvate + H2O (R00658, EC 4.2.1.11). Catalysed by enolase 1/2/3: eno (Msp_0862).
Step 10: Phosphoenolpyruvate => Pyruvate. Reaction R00200. No gene is listed for this step.

Serine biosynthesis, glycerate-3P => serine (module M00020, partly present):
Step 1: 3-Phospho-D-glycerate => 3-Phosphonooxypyruvate. 3-Phospho-D-glycerate + NAD+ <=> 3-Phosphonooxypyruvate + NADH + H+ (R01513, EC 1.1.1.95). Catalysed by D-3-phosphoglycerate dehydrogenase / 2-oxoglutarate reductase: serA (Msp_1145).
Step 2: 3-Phosphonooxypyruvate => O-Phospho-L-serine. Reaction R04173. No gene is listed for this step.
Step 3: O-Phospho-L-serine => L-Serine. O-Phospho-L-serine + H2O <=> L-Serine + Orthophosphate (R00582, EC 3.1.3.3). Catalysed by phosphoserine phosphatase: Msp_1096.

Further reactions:
(S)-3-Hydroxybutanoyl-CoA <=> Acetoacetyl-CoA. (S)-3-Hydroxybutanoyl-CoA + NAD+ <=> Acetoacetyl-CoA + NADH + H+ (R01975, EC 1.1.1.35). Catalysed by 3-hydroxyacyl-CoA dehydrogenase: Msp_0718.
Acetoacetyl-CoA <=> Acetyl-CoA. 2 Acetyl-CoA <=> CoA + Acetoacetyl-CoA (R00238, EC 2.3.1.9). Catalysed by acetyl-CoA C-acetyltransferase: Msp_0116.
Pyruvate => Phosphoenolpyruvate. ATP + Pyruvate + H2O <=> AMP + Phosphoenolpyruvate + Orthophosphate (R00199, EC 2.7.9.2). Catalysed by pyruvate, water dikinase: ppsA (Msp_0328).
D-Fructose 1,6-bisphosphate => D-Fructose 6-phosphate. D-Fructose 1,6-bisphosphate + H2O <=> D-Fructose 6-phosphate + Orthophosphate (R00762, EC 3.1.3.11). Catalysed by fructose 1,6-bisphosphate aldolase/phosphatase: Msp_0675.
Glycine => L-Serine. 5,10-Methylenetetrahydrofolate + Glycine + H2O <=> Tetrahydrofolate + L-Serine (R00945, EC 2.1.2.1). Catalysed by glycine hydroxymethyltransferase: glyA (Msp_1475).
Glycine => Ammonia. Glycine + Tetrahydrofolate + NAD+ <=> 5,10-Methylenetetrahydrofolate + Ammonia + CO2 + NADH + H+ (R01221, EC 1.4.1.27). Catalysed by dihydrolipoyl dehydrogenase: Msp_1077.
Acetate => Acetyl-CoA. ATP + Acetate + CoA <=> AMP + Diphosphate + Acetyl-CoA (R00235, EC 6.2.1.1). Catalysed by acetyl-CoA synthetase: Msp_0266.
Dihydrolipoylprotein => Lipoylprotein. Dihydrolipoylprotein + NAD+ <=> Lipoylprotein + NADH + H+ (R03815, EC 1.8.1.4). Catalysed by dihydrolipoyl dehydrogenase: Msp_1077.
Methanol => 2-(Methylthio)ethanesulfonate. Methanol + Coenzyme M <=> 2-(Methylthio)ethanesulfonate + H2O (R09098, EC 2.1.1.246, 2.1.1.90). Catalysed by methanol---5-hydroxybenzimidazolylcobamide Co-methyltransferase: mtaB3 (Msp_0184), mtaB2 (Msp_0186), mtaB1 (Msp_0188), mtaB4 (Msp_0819); [methyl-Co(III) methanol/glycine betaine-specific corrinoid protein]:coenzyme M methyltransferase: mtaA2 (Msp_0112), mtaA4 (Msp_0182), mtaA1 (Msp_0761), mtaA3 (Msp_0774); methanol corrinoid protein: mtaC3 (Msp_0185), mtaC2 (Msp_0187), mtaC1 (Msp_0189), mtaC4 (Msp_0818).
D-Ribose 5-phosphate <=> 5-Phospho-alpha-D-ribose 1-diphosphate. ATP + D-Ribose 5-phosphate <=> AMP + 5-Phospho-alpha-D-ribose 1-diphosphate (R01049, EC 2.7.6.1). Catalysed by ribose-phosphate pyrophosphokinase: prs (Msp_1229).
Pyruvate => Acetyl-CoA. Pyruvate + CoA + NAD+ <=> Acetyl-CoA + CO2 + NADH + H+ (R00209, EC 1.2.1.104). Catalysed by dihydrolipoyl dehydrogenase: Msp_1077.
(S)-3-Hydroxybutanoyl-CoA <=> Acetoacetyl-CoA. (S)-3-Hydroxybutanoyl-CoA + NADP+ <=> Acetoacetyl-CoA + NADPH + H+ (R01976, EC 1.1.1.157). Catalysed by 3-hydroxybutyryl-CoA dehydrogenase: Msp_0718.
2-Oxoglutarate => Succinyl-CoA. 2-Oxoglutarate + CoA + NAD+ <=> Succinyl-CoA + CO2 + NADH + H+ (R08549, EC 1.2.1.105). Catalysed by dihydrolipoyl dehydrogenase: Msp_1077.
Formylmethanofuran => Formate. Formylmethanofuran + H2O <=> Formate + Methanofuran (R08060, EC 1.2.7.12). Catalysed by formylmethanofuran dehydrogenase subunit A: fwdA; formylmethanofuran dehydrogenase subunit B: fwdB; formylmethanofuran dehydrogenase subunit C: fwdC; formylmethanofuran dehydrogenase subunit D: fwdD; 4Fe-4S ferredoxin: fwdG.
Formate => CO2. Formate + Coenzyme F420 <=> CO2 + Reduced coenzyme F420 (R10797, EC 1.17.98.3). Catalysed by formate dehydrogenase (coenzyme F420) beta subunit: fdhB; formate dehydrogenase (coenzyme F420) alpha subunit: fdhA.
Links Coenzyme M + 5-Methyl-H4SPT and 2-(Methylthio)ethanesulfonate + Tetrahydrosarcinapterin. 5-Methyl-H4SPT + Coenzyme M + 2 Sodium cation(side 1) <=> Tetrahydrosarcinapterin + 2-(Methylthio)ethanesulfonate + 2 Sodium cation(side 2) (R12291, EC 7.2.1.4). Catalysed by tetrahydromethanopterin S-methyltransferase subunit A: mtrA; tetrahydromethanopterin S-methyltransferase subunit B: mtrB; tetrahydromethanopterin S-methyltransferase subunit C: mtrC; tetrahydromethanopterin S-methyltransferase subunit D: mtrD; tetrahydromethanopterin S-methyltransferase subunit E: mtrE; tetrahydromethanopterin S-methyltransferase subunit F: mtrF; tetrahydromethanopterin S-methyltransferase subunit G: mtrG; tetrahydromethanopterin S-methyltransferase subunit H: mtrH.
Formaldehyde => 5,10-Methylenetetrahydromethanopterin. 5,6,7,8-Tetrahydromethanopterin + Formaldehyde <=> 5,10-Methylenetetrahydromethanopterin + H2O (R08058, EC 4.2.1.147). Catalysed by bifunctional enzyme Fae/Hps: Msp_1498.

Modules complete in this genome:
Cysteine biosynthesis, serine => cysteine (M00021)
Methanogenesis, methanol => methane (M00356)
PRPP biosynthesis, ribose-5P => PRPP (M00005)
Incomplete reductive citrate cycle, acetyl-CoA => oxoglutarate (M00620)
Methanogenesis, CO2 => methane (M00567)
Pentose phosphate pathway, archaea, fructose-6P => ribose-5P (M00580)
Pyruvate oxidation, pyruvate => acetyl-CoA (M00307)
